One subsystem of Lactobacillus rhamnosus strain Lrh25 (Tjmoutinho/Lactobacillus), a genome-scale metabolic model of Lacticaseibacillus rhamnosus: 3 reactions and 4 genes.
The model file names no subsystems; reactions are grouped by the subsystem or pathway that their identifiers have in BiGG, VMH, KEGG or MetaCyc, so a group may be only a fragment of its pathway.

1. ATP:acetate phosphotransferase, EC 2.7.2.1, 2.7.2.15
   ATP + Acetate <-> ADP + Acetylphosphate  (cytosol)
   Genes: 47715_._160_._peg_._439 or 47715_._160_._peg_._980

2. acetyl-CoA:phosphate acetyltransferase, EC 2.3.1.8
   Phosphate + Acetyl-CoA <-> CoA + Acetylphosphate  (cytosol)
   Genes: 47715_._160_._peg_._1391

3. L-arginine:taurine amidinotransferase, EC 2.1.4.1
   L-Arginine + Taurine <-> Ornithine + Taurocyamine  (cytosol)
   Genes: 47715_._160_._peg_._80

Genes: 47715_._160_._peg_._439, 47715_._160_._peg_._980, 47715_._160_._peg_._80, 47715_._160_._peg_._1391

Subsystem: Taurine and hypotaurine metabolism